Thiamine metabolism in Streptococcus mutans SM6
Subsystem of AGORA2 Streptococcus mutans SM6, a genome-scale metabolic model of Streptococcus mutans SM6, version 2.01. It holds 6 reactions and 7 genes.

1. tRNA uracil 4-sulfurtransferase (THII)
   Adenylyl-[ThiS protein] + S-sulfanylcysteine-[IscS protein] + NADPH <-> AMP + HS-[IscS protein] + NADP+ + Thiocarboxy-[ThiS protein]  (cytosol)
   Genes: 857119.3.1291_21.peg

2. Thiamine-Triphosphatase (THMTP), EC 3.6.1.28
   H2O + thiamine(1+) triphosphate(4-) -> H+ + phosphate + Thiamine diphosphate  (cytosol)
   Genes: hisE

3. thiazole phosphate synthesis (THZPSN)
   ATP + L-cysteine + 1-deoxy-D-xylulose 5-phosphate + L-tyrosine -> 4-Hydroxy-benzyl alcohol + 4-Methyl-5-(2-phosphoethyl)-thiazole + L-alanine + AMP + CO2 + H2O + H+ + Diphosphate  (cytosol)
   Genes: unknown genes and SMU82_RS08690 and unknown gene

4. Thiamin Pyrophosphokinase (Ec 2.7.6.2) (TMDPK)
   ATP + Thiamin -> AMP + H+ + Thiamine diphosphate  (cytosol)
   Genes: SMU82_RS07915

5. thiaminase (TMN), EC 3.5.99.2
   H2O + Thiamin -> 4-Amino-5-hydroxymethyl-2-methylpyrimidine + 4-Methyl-5-(2-hydroxyethyl)-thiazole + H+  (cytosol)
   Genes: SMU82_RS04340

6. thiamine-phosphate kinase (TMPK), EC 2.7.4.16
   ATP + Thiamin monophosphate -> ADP + Thiamine diphosphate  (cytosol)
   Genes: WP_002271088.1 or SMU82_RS04500